De Novo Triacylglycerol Biosynthesis TG(20:0/20:5(5Z,8Z,11Z,14Z,17Z)/22:4(7Z,10Z,13Z,16Z)) (SMP0091558, PW092579)

Organism: Rattus norvegicus
Category: Metabolic
Propagated by homology from PW020299

Summary:
A triglyceride (TG, triacylglycerol, TAG, or triacylglyceride) is an ester derived from glycerol and three fatty acids. Triglycerides are the main constituents of body fat in humans and other animals, as well as vegetable fat. They are also present in the blood to enable the bidirectional transference of adipose fat and blood glucose from the liver, and are a major component of human skin oils (Wikipedia). De novo biosynthesis of triglycerides is also known as the phosphatidic acid pathway, and it is mainly associated with the liver and adipose tissue. All membrane-localized enzymes are coloured dark green in the image. First, dihydroxyacetone phosphate (or glycerone phosphate) from glycolysis is used by the cytosolic enzyme glycerol-3-phosphate dehydrogenase [NAD(+)] to synthesize sn-glycerol 3-phosphate. Second, the mitochondrial outer membrane enzyme glycerol-3-phosphate acyltransferase esterifies an acyl-group to the sn-1 position of sn-glycerol 3-phosphate to form 1-acyl-sn-glycerol 3-phosphate (lysophosphatidic acid or LPA). The next three steps are localized to the endoplasmic reticulum membrane. The enzyme 1-acyl-sn-glycerol-3-phosphate acyltransferase converts LPA into phosphatidic acid (1,2-diacyl-sn-glycerol 3-phosphate) by esterifying an acyl-group to the sn-2 position of the glycerol backbone. Next, magnesium-dependent phosphatidate phosphatase catalyzes the conversion of phosphatidic acid into diacylglycerol. Last, the enzyme diacylglycerol O-acyltransferase synthesizes triacylglycerol from diacylglycerol and a fatty acyl-CoA.

Proteins:
Glycerol-3-phosphate dehydrogenase [NAD(+)] (Gpd1l, D3ZAP9); Glycerol-3-phosphate acyltransferase 2, mitochondrial (Gpat2, D3ZI76); 1-acylglycerol-3-phosphate O-acyltransferase 1; Lipin 2; Diacylglycerol O-acyltransferase 1 (Dgat1, Q9ERM3)

Metabolites:
Adrenoyl-CoA; Coenzyme A; DG(20:0/20:5(5Z,8Z,11Z,14Z,17Z)/0:0); Dihydroxyacetone phosphate; Eicosanoyl-CoA; Eicosapentaenoyl-CoA; Glycerol 3-phosphate; Hydrogen Ion; LPA(20:0/0:0); NAD; NADH; PA(20:0/20:5(5Z,8Z,11Z,14Z,17Z)); Phosphate; TG(20:0/20:5(5Z,8Z,11Z,14Z,17Z)/22:4(7Z,10Z,13Z,16Z)); Water

Reactions:
1. NADH + Dihydroxyacetone phosphate + Hydrogen Ion => NAD + Glycerol 3-phosphate; catalyst: Glycerol-3-phosphate dehydrogenase [NAD(+)], cytoplasmic (Gpd1l)
2. Eicosanoyl-CoA + Glycerol 3-phosphate => Coenzyme A + LPA(20:0/0:0); catalyst: Glycerol-3-phosphate acyltransferase 2, mitochondrial (Gpat2)
3. Transport: LPA(20:0/0:0) [Mitochondrial Outer Membrane] => LPA(20:0/0:0) [Endoplasmic Reticulum Membrane]
4. LPA(20:0/0:0) + Eicosapentaenoyl-CoA => Coenzyme A + PA(20:0/20:5(5Z,8Z,11Z,14Z,17Z)); catalyst: 1-acylglycerol-3-phosphate O-acyltransferase 1
5. Water + PA(20:0/20:5(5Z,8Z,11Z,14Z,17Z)) => Phosphate + DG(20:0/20:5(5Z,8Z,11Z,14Z,17Z)/0:0); catalyst: Lipin 2
6. Adrenoyl-CoA + DG(20:0/20:5(5Z,8Z,11Z,14Z,17Z)/0:0) => Coenzyme A + TG(20:0/20:5(5Z,8Z,11Z,14Z,17Z)/22:4(7Z,10Z,13Z,16Z)); catalyst: Diacylglycerol O-acyltransferase (Dgat1)

Linked pathways:
Glycolysis via Dihydroxyacetone phosphate